Benzoate degradation in an organism or community that the file does not name
Subsystem of Annotated_Hydrocow_Kbase (AzizBenA/iABA974_SoF1_GEM), a genome-scale metabolic model of an organism or community that the file does not name. It holds 7 reactions and 23 genes.
The model file names no subsystems; reactions are grouped by the subsystem or pathway that their identifiers have in BiGG, VMH, KEGG or MetaCyc, so a group may be only a fragment of its pathway.

1. (S)-3-Hydroxybutanoyl-CoA:NADP+ oxidoreductase (rxn01452_c0), EC 1.1.1.157
   NADPH + H+ + Acetoacetyl-CoA => NADP + (S)-3-Hydroxybutyryl-CoA  (cytosol)
   Genes: (Annotated_genome.CDS.2196 and Annotated_genome.CDS.2802 and Annotated_genome.CDS.2197 and Annotated_genome.CDS.864) or Annotated_genome.CDS.2193

2. rxn03864 (rxn03864_c0), EC 1.1.1.-
   NAD + 2-Hydroxycyclohexane-1-carboxyl-CoA <=> NADH + H+ + 2-Oxocyclohexane-1-carbonyl-CoA  (cytosol)
   Genes: Annotated_genome.CDS.3659

3. Catechol:oxygen 1,2-oxidoreductase(decyclizing) (rxn00588_c0), EC 1.13.11.1
   O2 + Catechol => 2 H+ + cis,cis-Muconate  (cytosol)
   Genes: Annotated_genome.CDS.386

4. 2-hydroxymuconate-semialdehyde formylhydrolase (rxn01896_c0), EC 3.7.1.9
   Formate + H+ + Oxopent-4-enoate <=> H2O + 2-Hydroxymuconic semialdehyde  (cytosol)
   Genes: Annotated_genome.CDS.477

5. 4-Carboxymuconolactone carboxy-lyase (rxn02483_c0), EC 4.1.1.44
   H+ + 4-Carboxymuconolactone => CO2 + 3-oxoadipate-enol-lactone  (cytosol)
   Genes: Annotated_genome.CDS.3116 and Annotated_genome.CDS.3466

6. 4-Carboxymethylbut-3-en-4-olide enol-lactonohydrolase (rxn02144_c0), EC 3.1.1.24
   H2O + 3-oxoadipate-enol-lactone => H+ + 3-Oxoadipate  (cytosol)
   Genes: Annotated_genome.CDS.2231 and Annotated_genome.CDS.1806 and Annotated_genome.CDS.1454 and Annotated_genome.CDS.2104 and Annotated_genome.CDS.3936 and Annotated_genome.CDS.3449

7. Succinyl-CoA:3-oxoadipate CoA-transferase (rxn02143_c0), EC 2.8.3.6
   5 H+ + Succinyl-CoA + 3-Oxoadipate <=> Succinate + 3-Oxoadipyl-CoA  (cytosol)
   Genes: (Annotated_genome.CDS.766 and Annotated_genome.CDS.765) or (Annotated_genome.CDS.399 and Annotated_genome.CDS.400 and Annotated_genome.CDS.398 and Annotated_genome.CDS.1450 and Annotated_genome.CDS.1449)